One subsystem of BiGGr 562_11479, a genome-scale metabolic model of Escherichia coli (genome 562.11479): 8 reactions and 2 genes.
The model file names no subsystems; reactions are grouped by the subsystem or pathway that their identifiers have in BiGG, VMH, KEGG or MetaCyc, so a group may be only a fragment of its pathway.

1. NADPHX dehydratase
   ADP(3-) + (S)-NADPHX(4-) -> adenosine 5'-monophosphate(2-) + hydron + NADPH(4-) + phosphate  (cytosol)
   Genes: FHEAKKOM_01784
   Rhea 32235

2. NADPH hydratase
   H2O + NADPH(4-) -> (R)-NADPHX(4-)  (cytosol)
   Genes: FHEAKKOM_04631
   Rhea 57368

3. NADPHX epimerase
   (R)-NADPHX(4-) <-> (S)-NADPHX(4-)  (cytosol)
   Genes: FHEAKKOM_01784
   Rhea 32227

4. NADPH hydratase
   H2O + NADPH(4-) -> (S)-NADPHX(4-)  (cytosol)
   Genes: FHEAKKOM_04631
   Rhea 57372

5. NADH hydratase
   H2O + NADH(2-) -> (R)-NADHX(2-)  (cytosol)
   Genes: FHEAKKOM_04631
   Rhea 57360

6. NADHX epimerase
   (S)-NADHX(2-) <-> (R)-NADHX(2-)  (cytosol)
   Genes: FHEAKKOM_01784
   Rhea 32215

7. NADHX dehydratase
   ADP(3-) + (S)-NADHX(2-) -> adenosine 5'-monophosphate(2-) + hydron + NADH(2-) + phosphate  (cytosol)
   Genes: FHEAKKOM_01784
   Rhea 32223

8. NADH hydratase
   H2O + NADH(2-) -> (S)-NADHX(2-)  (cytosol)
   Genes: FHEAKKOM_04631
   Rhea 57364

Genes: FHEAKKOM_01784, FHEAKKOM_04631

Subsystem: Metabolite Repair